One subsystem of Th2_SpecificModel_matlab (HelikarLab/COMO), a genome-scale metabolic model of Homo sapiens: 731 reactions and 78 genes (part 4 of 4).

reaction | equation | compartment | EC | gene rule | PMID
Fatty Acid Beta Oxidation (C14:2->C14:2Oh), Mitochondrial | FAD + H2O + Trans5,8Tetradecadienoyl Coenzyme A → 3-Hydroxy Trans5,8Tetradecadienoyl Coenzyme A + FADH2 | mitochondrion | - | (ACADVL) and (HADHA) | -
Fatty Acid Beta Oxidation Trans (C14:2->C12:2), Mitochondrial | CoA + FAD + H2O + NAD+ + Trans5,8Tetradecadienoyl Coenzyme A → Acetyl Coenzyme A + FADH2 + H+ + NADH + Trans3,6Dodecadienoyl Coenzyme A | mitochondrion | - | (ACADVL) and (HADHA) and (HADHB) | -
Isomerization Trans (C12:2), Mitochondrial | Trans3,6Dodecadienoyl Coenzyme A → Trans2,6Dodecadienoyl Coenzyme A | mitochondrion | - | ECI1 | -
Fatty Acid Beta Oxidation Trans (C12:2->C10:1), Mitochondrial | CoA + H2O + NAD+ + Trans2,6Dodecadienoyl Coenzyme A → Acetyl Coenzyme A + H+ + NADH + Trans4Decenoyl Coenzyme A | mitochondrion | - | (ECHS1) and (HADH) and (ACAA2) | -
Fatty Acid Beta Oxidation Trans (C10:1->C10:2), Mitochondrial | FAD + Trans4Decenoyl Coenzyme A → Cis2Trans4Decadienoyl Coenzyme A + FADH2 | mitochondrion | - | ACADM | -
Fatty Acid Beta Oxidation Trans (C10:2->C10:1), Mitochondrial | Cis2Trans4Decadienoyl Coenzyme A + H+ + NADPH → 3-Decenoyl Coenzyme A + NADP+ | mitochondrion | - | DECR1 | -
Hydrolysis of Trans7, 10-Hexadecadienoylcoa to 7Z, 10Z-Hexadecadienoic Acid | H2O + Trans7,10-Hexadecadienoyl Coenzyme A → CoA + H+ + 7Z,10Z-Hexadecadienoic Acid | mitochondrion | 3.1.2.2 | ACOT2 or ACOT7 or ACOT8 or ACOT13 | -
Enoyl Coenzyme A Hydratase | 8 CoA + 6 FAD + 8 H2O + (6Z,9Z)-Octadecadienoyl Coenzyme A + 8 NAD+ → 9 Acetyl Coenzyme A + 6 FADH2 + 8 H+ + 8 NADH | mitochondrion | 4.2.1.17, 1.1.1.35, 1.1.1.211, 1.3.8.7, 1.3.8.8, 1.3.8.9, 2.3.1.16 | ACAA1 or HSD17B10 or ACADVL or HADHA or ACADL or ACADM or ECHS1 or HADHB or HADH or ACAA2 or ACAD9 | -
Carnitine transferase | CoA + 4 H+ + Linoleyl Carnitine → L-Carnitine + Linoleic Coenzyme A | mitochondrion | - | - | -
Beta oxidation of fatty acid | 5 CoA + 3 FAD + 5 H2O + Linoleic Coenzyme A + 5 NAD+ → 5 Acetyl Coenzyme A + 3 FADH2 + 5 H+ + 5 NADH + Octanoyl Coenzyme A (N-C8:0 Coenzyme A) | mitochondrion | 4.2.1.74 | ACADM or ACADS | -
Fatty Acid Beta Oxidation (C18:2->C16:2), Mitochondrial | CoA + FAD + H2O + Linoleic Coenzyme A + NAD+ → Acetyl Coenzyme A + FADH2 + H+ + 7,10-Hexadecadienoyl Coenzyme A + NADH | mitochondrion | - | (ACADVL) and (HADHA) and (HADHB) | -
Fatty Acid Beta Oxidation (C16:2->C14:2), Mitochondrial | CoA + FAD + H2O + 7,10-Hexadecadienoyl Coenzyme A + NAD+ → Acetyl Coenzyme A + FADH2 + H+ + NADH + 5,8-Tetradecadienoyl Coenzyme A | mitochondrion | - | (ACADVL) and (HADHA) and (HADHB) | -
Fatty Acid Beta Oxidation (C18:2->C18:2Oh), Mitochondrial | FAD + H2O + Linoleic Coenzyme A → 3-Hydroxyoctadecadienoyl Coenzyme A + FADH2 | mitochondrion | - | (ACADVL) and (HADHA) | -
RE1516M | FAD + Linoleic Coenzyme A ⇌ Trans,Cis,Cis-2,9,12-Octadecatrienoyl Coenzyme A + FADH2 | mitochondrion | 1.3.99.13 | ACADL or ACOX1 | -
Enoyl Coenzyme A Hydratase | Trans,Cis,Cis-2,9,12-Octadecatrienoyl Coenzyme A + H2O ⇌ (3S)-3-Hydroxylinoleoyl Coenzyme A | mitochondrion | 4.2.1.17 | ECHS1 or HADHA or EHHADH or HADHB | -
3-Hydroxyacyl Coenzyme A Dehydrogenase | (3S)-3-Hydroxylinoleoyl Coenzyme A + NAD+ → 3-Oxolinoleoyl Coenzyme A + H+ + NADH | mitochondrion | 1.1.1.35 | HADHA or HSD17B4 or EHHADH or HADH or HSD17B10 or HADHB | -
Carnitine transferase | CoA + 4 H+ + Alpha-Linolenyl Carnitine → L-Carnitine + Alpha-Linolenoyl Coenzyme A | mitochondrion | - | - | -
Beta oxidation of fatty acid | 5 CoA + 2 FAD + 5 H2O + Alpha-Linolenoyl Coenzyme A + 5 NAD+ → 5 Acetyl Coenzyme A + 2 FADH2 + 5 H+ + 5 NADH + Octanoyl Coenzyme A (N-C8:0 Coenzyme A) | mitochondrion | 4.2.1.74 | ACADM or ACADS | -
Fatty Acid Beta Oxidation (C18:3->C16:3), Mitochondrial | CoA + FAD + H2O + Alpha-Linolenoyl Coenzyme A + NAD+ → Acetyl Coenzyme A + FADH2 + H+ + 7,10,13-Hexadecatrienoyl Coenzyme A + NADH | mitochondrion | - | (ACADVL) and (HADHA) and (HADHB) | -
Fatty Acid Beta Oxidation (C16:3->C14:3), Mitochondrial | CoA + FAD + H2O + 7,10,13-Hexadecatrienoyl Coenzyme A + NAD+ → 5,8,11-Tetradecatrienoyl Coenzyme A + Acetyl Coenzyme A + FADH2 + H+ + NADH | mitochondrion | - | (ACADVL) and (HADHA) and (HADHB) | -
Hydrolysis of 7, 10, 13-Hexadecatrienoylcoa to 7, 10, 13-Hexadecatrienoic Acid | H2O + 7,10,13-Hexadecatrienoyl Coenzyme A → CoA + H+ + (Z,Z,Z)-7,10,13-Hexadecatrienoic Acid | mitochondrion | 3.1.2.2 | ACOT2 or ACOT7 or ACOT8 or ACOT13 | -
Enoyl Coenzyme A Hydratase | 8 CoA + 5 FAD + 8 H2O + Alpha-Linolenoyl Coenzyme A + 8 NAD+ → 9 Acetyl Coenzyme A + 5 FADH2 + 8 H+ + 8 NADH | mitochondrion | 4.2.1.17, 1.1.1.35, 1.1.1.211, 1.3.8.7, 1.3.8.8, 1.3.8.9, 2.3.1.16 | ACAA1 or HSD17B10 or ACADVL or HADHA or ACADL or ACADM or ECHS1 or HADHB or HADH or ACAA2 or ACAD9 | -
Carnitine transferase | CoA + Gamma-Linolenoylcarnitine → L-Carnitine + Gamma-Linolenoyl Coenzyme A | mitochondrion | 2.3.1.21 | - | -
Malonyl-CoA Decarboxylase, mitochondrial | H+ + Malonyl Coenzyme A → Acetyl Coenzyme A + CO2 | mitochondrion | 4.1.1.9 | MLYCD | -
Uptake of vaccenic acid by cells | ATP [cytoplasm] + CoA [cytoplasm] + Vaccenic Acid [extracellular] → AMP [cytoplasm] + 11-Octadecenoyl Coenzyme A [cytoplasm] + Diphosphate [cytoplasm] | several | - | SLC27A1 or SLC27A2 or SLC27A3 or SLC27A4 or SLC27A5 or SLC27A6 | -
Pentadecanoate transport into the mitochondria | CoA + Pentadecanoylcarnitine → L-Carnitine + Pentadecanoyl Coenzyme A | mitochondrion | - | - | -
Peroxisomal acyl-CoA thioesterase | H2O + Pristanoyl Coenzyme A → CoA + H+ + Pristanic Acid | peroxisome | - | ACOT2 | -
Peroxisomal acyl-CoA thioesterase | H2O + Phytanoyl Coenzyme A → CoA + H+ + Phytanate | peroxisome | - | ACOT2 | -
Acetyl Coenzyme A:Acetyl Coenzyme A C-Acetyltransferase | 3-Oxo-Hexanoyl Coenzyme A + CoA → Acetyl Coenzyme A + Butanoyl Coenzyme A | mitochondrion | 2.3.1.16 | ((ACAA2) and (HADHB)) or ((HADHB) and (ACAA1)) | -
Palmitoyl-CoA hydrolase Fatty acid elongation in mitochondria EC:3.1.2.22 EC:3.1.2.2 | Arachidonate + CoA + H+ → Arachidonoyl Coenzyme A + H2O | peroxisome | 3.1.2.22 | ACOT7 or ACOT2 or PPT1 or ACOT4 or ACOT1 or PPT2 | -
Palmitate:CoA ligase (AMP-forming) Fatty acid metabolism EC:6.2.1.3 | ATP + CoA + Hexadecanoate (N-C16:0) → AMP + Palmitoyl Coenzyme A (N-C16:0 Coenzyme A) + Diphosphate | endoplasmic_reticulum | 6.2.1.3 | ACSL4 or ACSL3 or ACSBG2 or SLC27A2 or ACSL1 or ACSL6 or ACSL5 | -
Palmitoyl-CoA:L-carnitine O-palmitoyltransferase Fatty acid metabolism EC:2.3.1.21 | L-Carnitine + Palmitoyl Coenzyme A (N-C16:0 Coenzyme A) ⇌ CoA + L-Palmitoylcarnitine | endoplasmic_reticulum | 2.3.1.21 | (CPT1A) and (CPT2) | -
Palmitoyl-CoA:L-carnitine O-palmitoyltransferase Fatty acid metabolism EC:2.3.1.21 | Malonyl-Carnitin + CoA → L-Carnitine + H+ + Malonyl Coenzyme A | peroxisome | 2.3.1.21 | (CPT1A) and (CPT2) | -
Production of adipoyl carnitine | Adipoyl Coenzyme A + L-Carnitine ⇌ Adipoyl Carnitine + CoA | peroxisome | - | CROT | -
Carnitine dimethyl nonanoyl transferase, revsible, peroxisomal | L-Carnitine + 4,8 Dimethylnonanoyl Coenzyme A ⇌ CoA + 4,8-Dimethylnonanoyl Carnitine | peroxisome | 2.3.1.7 | CROT or CRAT | -
Production of Dodecanedioyl Carnitine | Dodecanedioyl Coenzyme A + L-Carnitine ⇌ Dodecanedioyl Carnitine + CoA | peroxisome | - | CROT | -
Palmitoyl-CoA:L-carnitine O-palmitoyltransferase Fatty acid metabolism EC:2.3.1.21 | L-Carnitine + Linoleic Coenzyme A → CoA + Linoleyl Carnitine | peroxisome | 2.3.1.21 | (CPT1A) and (CPT2) | -
Production of sebacoyl carnitine | L-Carnitine + Sebacoyl Coenzyme A ⇌ Sebacoyl Carnitine + CoA | peroxisome | - | CROT | -
Production of suberyl carnitine | L-Carnitine + Suberyl Coenzyme A ⇌ Suberyl Carnitine + CoA | peroxisome | - | CROT | -
Production of succinyl carnitine | L-Carnitine + Succinyl Coenzyme A ⇌ Succinyl Carnitine + CoA | peroxisome | - | CROT | -
Malonyl-CoA Decarboxylase peroxisomal | H+ + Malonyl Coenzyme A → Acetyl Coenzyme A + CO2 | peroxisome | 4.1.1.9 | MLYCD | -
Octanoyl-CoA:L-carnitine O-octanoyltransferase EC:2.3.1.137 | Octanoyl Carnitine + CoA → L-Carnitine + Octanoyl Coenzyme A (N-C8:0 Coenzyme A) | mitochondrion | 2.3.1.137 | - | -
r0639 | 3-Oxotetradecanoyl Coenzyme A + CoA → Acetyl Coenzyme A + Lauroyl Coenzyme A | mitochondrion | 2.3.1.16 | ((ACAA2) and (HADHB)) or ((HADHB) and (ACAA1)) | -
(5-Glutamyl)-peptide:amino-acid 5-glutamyltransferase Arachidonic acid metabolism EC:2.3.2.2 | H2O + Leukotriene C4 ⇌ L-Glutamate + Leukotriene D4 | cytoplasm | 2.3.2.2 | ((GGT5) or GGT1 or GGTLC1 or GGT2P or LOC102724197 or GGT7 or (GGT6)) or (((GGT5) or GGT1 or GGTLC1 or GGT2P or LOC102724197 or GGT7 or (GGT6)) and (GGTLC2)) | -
r0653 | 3-Oxopalmitoyl Coenzyme A + CoA → Acetyl Coenzyme A + Myristoyl Coenzyme A | mitochondrion | 2.3.1.16 | ((ACAA2) and (HADHB)) or ((HADHB) and (ACAA1)) | -
Hexanoyl Coenzyme A:Acetyl Coenzyme A C-Acyltransferase | 3-Oxo-Octanoyl Coenzyme A + CoA → Acetyl Coenzyme A + Hexanoyl Coenzyme A (N-C6:0Coenzyme A) | mitochondrion | 2.3.1.16 | ((ACAA2) and (HADHB)) or ((HADHB) and (ACAA1)) | -
EC:6.2.1.3 | ATP + CoA + Hexadecenoate (N-C16:1) → AMP + Trans-Hexadec-2-Enoyl Coenzyme A + Diphosphate | endoplasmic_reticulum | 6.2.1.3 | ACSL4 or ACSL3 or ACSBG2 or SLC27A2 or ACSL1 or ACSL6 or ACSL5 | -
Long-Chain-Fatty-Acid---Coa Ligase | ATP + CoA + 8 H+ + Stearidonic Acid C18:4, N-3 → AMP + Diphosphate + Stearoyl Coenzyme A (N-C18:0 Coenzyme A) | endoplasmic_reticulum | 6.2.1.3 | ACSL4 or ACSL3 or ACSBG2 or SLC27A2 or ACSL1 or ACSL6 or ACSL5 | -
EC:6.2.1.3 | ATP + CoA + Octadecenoate (N-C18:1) → AMP + Octadecenoyl Coenzyme A (N-C18:1 Coenzyme A) + Diphosphate | endoplasmic_reticulum | 6.2.1.3 | ACSL4 or ACSL3 or ACSBG2 or SLC27A2 or ACSL1 or ACSL6 or ACSL5 | -
EC:6.2.1.3 | ATP + CoA + Linoleate → AMP + Linoleic Coenzyme A + Diphosphate | endoplasmic_reticulum | 6.2.1.3 | ACSL4 or ACSL3 or ACSBG2 or SLC27A2 or ACSL1 or ACSL6 or ACSL5 | -
Palmitoyl-CoA:L-carnitine O-palmitoyltransferase Fatty acid metabolism EC:2.3.1.21 | L-Carnitine + Linoleic Coenzyme A → CoA + Linoleyl Carnitine | endoplasmic_reticulum | 2.3.1.21 | (CPT1A) and (CPT2) | -
EC:6.2.1.3 | ATP + CoA + Alpha-Linolenate → AMP + Gamma-Linolenoyl Coenzyme A + Diphosphate | endoplasmic_reticulum | 6.2.1.3 | ACSL4 or ACSL3 or ACSBG2 or SLC27A2 or ACSL1 or ACSL6 or ACSL5 | -
EC:6.2.1.3 | ATP + CoA + Gamma-Linolenate → AMP + Gamma-Linolenoyl Coenzyme A + Diphosphate | endoplasmic_reticulum | 6.2.1.3 | ACSL4 or ACSL3 or ACSBG2 or SLC27A2 or ACSL1 or ACSL6 or ACSL5 | -
EC:6.2.1.3 | Arachidonate + ATP + CoA → AMP + Arachidonoyl Coenzyme A + Diphosphate | endoplasmic_reticulum | 6.2.1.3 | ACSL4 or ACSL3 or ACSBG2 or SLC27A2 or ACSL1 or ACSL6 or ACSL5 | -
Palmitoyl-CoA:L-carnitine O-palmitoyltransferase Fatty acid metabolism EC:2.3.1.21 | Arachidonoyl Coenzyme A + L-Carnitine ⇌ C20:4 Carnitine + CoA | endoplasmic_reticulum | 2.3.1.21 | (CPT1A) and (CPT2) | -
Long-Chain-Acyl Coenzyme A Dehydrogenase | 3-Oxooleoyl Coenzyme A + CoA → Acetyl Coenzyme A + Palmitoleyl Coenzyme A | mitochondrion | 2.3.1.86 | ((ACAA2) and (HADHB)) or ((HADHB) and (ACAA1)) | -
EC:6.2.1.3 | ATP + CoA + Hexadecenoate (N-C16:1) → AMP + Palmitoleyl Coenzyme A + Diphosphate | endoplasmic_reticulum | 6.2.1.3 | ACSL4 or ACSL3 or ACSBG2 or SLC27A2 or ACSL1 or ACSL6 or ACSL5 | -
Palmitoyl-CoA:L-carnitine O-palmitoyltransferase Fatty acid metabolism EC:2.3.1.21 | L-Carnitine + Palmitoleyl Coenzyme A → CoA + Palmitoleoyl-Carnitine | endoplasmic_reticulum | 2.3.1.21 | (CPT1A) and (CPT2) | -
3-Hydroxyacyl Coenzyme A Dehydrogenase | (3S)-3-Hydroxylinoleoyl Coenzyme A + NAD+ ⇌ 3-Oxolinoleoyl Coenzyme A + H+ + NADH | peroxisome | 1.1.1.35 | HSD17B4 or EHHADH | -
RE1516X | FAD + Linoleic Coenzyme A ⇌ Trans,Cis,Cis-2,9,12-Octadecatrienoyl Coenzyme A + FADH2 | peroxisome | 1.3.99.13 | ACOX1 or ACOX3 | -
3-Hydroxyacyl Coenzyme A Dehydrogenase | (3S)-3-Hydroxy-Cis,Cis-Palmito-7,10-Dienoyl Coenzyme A + NAD+ ⇌ 3-Oxo-Cis,Cis-7,10-Hexadecadienoyl Coenzyme A + H+ + NADH | peroxisome | 1.1.1.35 | HSD17B4 or EHHADH | -
3-Hydroxyacyl Coenzyme A Dehydrogenase | 3(S)-Hydroxy-5Z,8Z-Tetradecadienoyl Coenzyme A + NAD+ ⇌ 3-Oxo-Cis,Cis-5,8-Tetradecadienoyl Coenzyme A + H+ + NADH | peroxisome | 1.1.1.35 | HSD17B4 or EHHADH | -
RE1527X | (3S)-3-Hydroxydodec-Cis-6-Enoyl Coenzyme A + NAD+ ⇌ 3-Oxolaur-6-Cis-Enoyl Coenzyme A + H+ + NADH | peroxisome | - | HSD17B4 or EHHADH | -
Long-Chain-Fatty-Acid- Coenzyme A Ligase | ATP + CoA + Hexadecenoate (N-C16:1) → AMP + Palmitoleyl Coenzyme A + Diphosphate | mitochondrion | 6.2.1.3 | ACSL4 or ACSL3 or ACSL1 or ACSL5 or ACSL6 | -
3-Hydroxyacyl Coenzyme A Dehydrogenase | 3(S)-Hydroxy-Dihomo-Gama-Linolenoyl Coenzyme A + NAD+ ⇌ 3-Oxo-Dihomo-Gama-Linolenoyl Coenzyme A + H+ + NADH | peroxisome | 1.1.1.35 | HSD17B4 or EHHADH | -
3-Hydroxyacyl Coenzyme A Dehydrogenase | 3(S)-Hydroxy-6Z,9Z,12Z-Octadecatrienoyl Coenzyme A + NAD+ ⇌ 3-Oxo-6Z,9Z,12Z-Octadecatrienoyl Coenzyme A + H+ + NADH | peroxisome | 1.1.1.35 | HSD17B4 or EHHADH | -
Dodecenoyl Coenzyme A Isomerase | Trans-2-Cis,Cis,Cis-8,11,14-Eicosatetraenoyl Coenzyme A ⇌ Trans-3-Cis-8,11,14-Eicosatetraenoyl Coenzyme A | peroxisome | 5.3.3.8 | ECI2 or EHHADH | -
Enoyl Coenzyme A Hydratase | Trans-2-Cis-8-Tetradecadienoyl Coenzyme A + H2O ⇌ (3S)-3-Hydroxy-Cis-8-Tetradecenoyl Coenzyme A | mitochondrion | 4.2.1.17 | ECHS1 or HADHA or EHHADH or HADHB | -
3-Hydroxyacyl Coenzyme A Dehydrogenase | (3S)-3-Hydroxy-Cis-8-Tetradecenoyl Coenzyme A + NAD+ ⇌ 3-Oxo-Cis-8-Tetradecenoyl Coenzyme A + H+ + NADH | mitochondrion | 1.1.1.35 | HSD17B4 or EHHADH or HADH or HSD17B10 | -
3-Hydroxyacyl Coenzyme A Dehydrogenase | 3(R)-Hydroxy-Pristanoyl Coenzyme A + NAD+ ⇌ 3-Oxopristanoyl Coenzyme A + H+ + NADH | peroxisome | 1.1.1.35 | HSD17B4 or EHHADH | -
4, 8, 12-Trimethyltridecanoyl Coenzyme A:Propanoyl Coenzyme A C2-4, 8, 12-Trimethyltridecanoyltransferase | 3-Oxopristanoyl Coenzyme A + CoA → Propanoyl Coenzyme A + 4,8,12-Trimethyl Tridecanoyl Coenzyme A | peroxisome | 2.3.1.154 | ACAA1 or MYO5B | -
RE3104 | Trans-2-Cis,Cis,Cis-8,11,14-Eicosatetraenoyl Coenzyme A + H+ + NADPH ⇌ Dihomo-Gamma-Linolenyl Coenzyme A + NADP+ | cytoplasm | 3.3.2.9 | - | -
Palmitoyl Coenzyme A Hydrolase | Dihomo-Gamma-Linolenyl Coenzyme A + H2O → CoA + Dihomo-Gamma-Linolenate + H+ | cytoplasm | 3.1.2.2 | ACOT7 or ACOT2 or BAAT or ACOT4 or ACOT1 or ACOT6 or LOC344967 | -
Fatty-acid--CoA ligase | ATP + CoA + Dihomo-Gamma-Linolenate → AMP + Dihomo-Gamma-Linolenyl Coenzyme A + Diphosphate | cytoplasm | 6.2.1.3 | ACSL1 | -
RE3165 | Dihomo-Gamma-Linolenyl Coenzyme A + H+ + Malonyl Coenzyme A → 3-Oxo-Docosa-Cis,Cis,Cis-10,13,16-Trienoyl Coenzyme A + CO2 + CoA | cytoplasm | - | ELOVL4 or ELOVL6 or ELOVL5 or ELOVL2 | -
RE3166 | 3-Oxo-Docosa-Cis,Cis,Cis-10,13,16-Trienoyl Coenzyme A + H+ + NADPH ⇌ 3(S)-Hydroxy-10,13,16-All-Cis-Docosatrienoyl Coenzyme A + NADP+ | cytoplasm | 6.2.1.3 | - | -
RE3167 | 3(S)-Hydroxy-10,13,16-All-Cis-Docosatrienoyl Coenzyme A ⇌ Trans,Cis,Cis,Cis-2,10,13,16-Docosatetraenoyl Coenzyme A + H2O | cytoplasm | 1.3.1.70 | - | -
RE3168 | Trans,Cis,Cis,Cis-2,10,13,16-Docosatetraenoyl Coenzyme A + H+ + NADPH ⇌ 10Z,13Z,16Z-Docosatrienoyl Coenzyme A + NADP+ | cytoplasm | 5.3.3.5 | - | -
Palmitoyl Coenzyme A Hydrolase | 10Z,13Z,16Z-Docosatrienoyl Coenzyme A + H2O → 10Z,13Z,16Z-Docosatriynoic Acid + CoA + H+ | cytoplasm | 3.1.2.2 | ACOT7 or ACOT2 or BAAT or ACOT4 or ACOT1 or ACOT6 or LOC344967 | -
Long-Chain-Fatty-Acid- Coenzyme A Ligase | ATP + CoA + Alpha-Linolenate → AMP + Alpha-Linolenoyl Coenzyme A + Diphosphate | endoplasmic_reticulum | 6.2.1.3 | SLC27A2 or ACSL4 or ACSL3 or ACSL1 or ACSL5 or ACSL6 | -
Long-Chain-Fatty-Acid- Coenzyme A Ligase | ATP + CoA + Timnodonic Acid C20:5, N-3 → AMP + Diphosphate + Eicosa-5,8,11,14,17-All-Cis-Pentaenoyl Coenzyme A | endoplasmic_reticulum | 6.2.1.3 | SLC27A2 or ACSL4 or ACSL3 or ACSL1 or ACSL5 or ACSL6 | -
Long-Chain-Fatty-Acid- Coenzyme A Ligase | ATP + CoA + 6Z,9Z,12Z,15Z,18Z,21Z-Tetracosahexaenoic Acid → AMP + Diphosphate + Tetracosa-6,9,12,15,18,21-All-Cis-Hexaenoyl Coenzyme A | endoplasmic_reticulum | 6.2.1.3 | SLC27A2 or ACSL4 or ACSL3 or ACSL1 or ACSL5 or ACSL6 | -
RE3154 | 3-Oxo-Tetracosa-9,12,15,18-All-Cis-Tetraenoyl Coenzyme A + H+ + NADPH ⇌ 3(S)-Hydroxy-Tetracosa-12,15,18,21-All-Cis-Tetraenoyl Coenzyme A + NADP+ | cytoplasm | - | - | -
RE3175 | 3-Oxo-Tetracosa-12,15,18,21-All-Cis-Tetraenoyl Coenzyme A + H+ + NADPH ⇌ 3(S)-Hydroxy-Tetracosa-12,15,18,21-All-Cis-Tetraenoyl Coenzyme A + NADP+ | cytoplasm | - | - | -
RE3176 | 3(S)-Hydroxy-Tetracosa-12,15,18,21-All-Cis-Tetraenoyl Coenzyme A ⇌ Trans,Cis,Cis,Cis,Cis-2,12,15,18,21-Tetracosapentaenoyl Coenzyme A + H2O | cytoplasm | - | - | -
RE3173 | Trans,Cis,Cis,Cis,Cis-2,12,15,18,21-Tetracosapentaenoyl Coenzyme A + H+ + NADPH ⇌ 12Z,15Z,18Z,21Z-Tetracosatetraenoyl Coenzyme A + NADP+ | cytoplasm | - | - | -
Palmitoyl Coenzyme A Hydrolase | 12Z,15Z,18Z,21Z-Tetracosatetraenoyl Coenzyme A + H2O → 12Z,15Z,18Z,21Z-Tetracosatetraenoic Acid + CoA + H+ | cytoplasm | 3.1.2.2 | ACOT7 or ACOT2 or BAAT or ACOT4 or ACOT1 or ACOT6 or LOC344967 | -
3-Hydroxyacyl Coenzyme A Dehydrogenase | 3(S)-Hydroxy-Tetracosa-6,9,12,15,18-All-Cis-Pentaenoyl Coenzyme A + NAD+ ⇌ 3-Oxo-All-Cis-6,9,12,15,18-Tetracosapentaenoyl Coenzyme A + H+ + NADH | peroxisome | 1.1.1.35 | HSD17B4 or EHHADH | -
Acyl Coenzyme A Oxidase | Oxygen + Tetracosa-6,9,12,15,18-All-Cis-Pentaenoyl Coenzyme A → Trans-2-All-Cis-6,9,12,15,18-Tetracosahexaenoyl Coenzyme A + Hydrogen Peroxide | peroxisome | 1.3.3.6 | ACOX3 or ACOX2 or ACOX1 | -
Long-Chain-Fatty-Acid- Coenzyme A Ligase | ATP + CoA + 6Z,9Z,12Z,15Z,18Z-Tetracosapentaenoic Acid → AMP + Diphosphate + Tetracosa-6,9,12,15,18-All-Cis-Pentaenoyl Coenzyme A | endoplasmic_reticulum | 6.2.1.3 | SLC27A2 or ACSL4 or ACSL3 or ACSL1 or ACSL5 or ACSL6 | -
RE3185M | 2(S),6-Dimethyl-Heptanoyl Coenzyme A + FAD ⇌ 2,6-Dimethyl-Trans-2-Heptenoyl Coenzyme A + FADH2 | mitochondrion | 1.3.99.3 | ACADM or ACADL or ACADSB | -
Enoyl Coenzyme A Hydratase | 2,6-Dimethyl-Trans-2-Heptenoyl Coenzyme A + H2O ⇌ 3(S)-Hydroxy-2(S),6-Dimethyl-Heptanoyl Coenzyme A | mitochondrion | 4.2.1.17 | ECHS1 or HADHA or EHHADH or HADHB | -
3-Hydroxyacyl Coenzyme A Dehydrogenase | 3(S)-Hydroxy-2(S),6-Dimethyl-Heptanoyl Coenzyme A + NAD+ ⇌ 3-Oxo-(2S)-Methylisocapryloyl Coenzyme A + H+ + NADH | mitochondrion | 1.1.1.35 | HADHA or HSD17B4 or EHHADH or HADH or HSD17B10 or HADHB | -
Acyl Coenzyme A Oxidase | 25(S)-Trihydroxycoprostanoyl Coenzyme A + Oxygen → 3Alpha,7Alpha,12Alpha-Trihydroxy-5Beta-Cholest-24-Enoyl Coenzyme A + Hydrogen Peroxide | mitochondrion | 1.3.3.6 | ACOX1 | -
Acyl Coenzyme A Oxidase | 25(S)-Trihydroxycoprostanoyl Coenzyme A + Oxygen → 3Alpha,7Alpha,12Alpha-Trihydroxy-5Beta-Cholest-24-Enoyl Coenzyme A + Hydrogen Peroxide | peroxisome | 1.3.3.6 | ACOX3 or ACOX2 or ACOX1 | -
Thioesterification of suberyl coa for release into cytosol | H2O + Suberyl Coenzyme A → CoA + H+ + Suberic Acid | peroxisome | - | ACOT8 | -
Thioesterification of sebacoylcoa for release into cytosol | H2O + Sebacoyl Coenzyme A → CoA + H+ + Sebacicacid | peroxisome | - | ACOT8 | -
Carnitine transferase | CoA + 4 H+ + 6Z,9Z,12Z,15Z-Octadecatetraenoylcarnitine → L-Carnitine + Stearidonoyl Coenzyme A | mitochondrion | 2.4.99.7 | - | -
Activation of suberic acid for formation of suberyl carnitine | ATP + CoA + Suberic Acid → AMP + Diphosphate + Suberyl Coenzyme A | cytoplasm | - | - | -
Activation of Succinate | ATP + CoA + Succinate → AMP + Diphosphate + Succinyl Coenzyme A | cytoplasm | - | - | -
Thioesterification of succinyl coa for release into cytosol | H2O + Succinyl Coenzyme A → CoA + H+ + Succinate | peroxisome | 3.1.2.3 | ACOT4 or ACOT8 | -
Hydrolysis of Tetradecadienoyl Coenzyme A to Cis-5, 8-Tetradecadienoic Acid | H2O + Tetradecadienoyl Coenzyme A → CoA + H+ + Cia-5,8, Tetradecadienoic Acid | cytoplasm | 3.1.2.2 | - | -
Carnitine transferase | CoA + 4 H+ + 9Z,12Z,15Z,18Z,21Z-Tetracosapentaenoylcarnitine → L-Carnitine + (9Z,12Z,15Z,18Z,21Z)-Tetracosapentaenoyl Coenzyme A | mitochondrion | - | - | -
Carnitine transferase | CoA + 4 H+ + 6Z,9Z,12Z,15Z,18Z-Tetracosapentaenoylcarnitine → L-Carnitine + Tetracosa-6,9,12,15,18-All-Cis-Pentaenoyl Coenzyme A | mitochondrion | - | - | -
Carnitine transferase | CoA + 4 H+ + 9Z,12Z,15Z,18Z-Tetracosatetraenoylcarnitine → L-Carnitine + (9Z,12Z,15Z,18Z)-Tetracosatetraenoyl Coenzyme A | mitochondrion | 3.6.1.15 | - | -
Carnitine transferase | CoA + 5Z,8Z,11Z,14Z,17Z-Eicosapentaenoylcarnitine → L-Carnitine + Eicosa-5,8,11,14,17-All-Cis-Pentaenoyl Coenzyme A | mitochondrion | - | - | -
Hydrolysis of Fatty Acyl Coenzyme A (14:1) | H2O + Tetradecenoyl Coenzyme A (N-C14:1) → CoA + H+ + 9E-Tetradecenoic Acid (N-C14:1) | cytoplasm | - | ACOT1 | -
Carnitine transferase | CoA + Tetradecenoylcarnitine(5) → L-Carnitine + Myristoyl Coenzyme A | mitochondrion | - | - | -
Acetyl-CoA carboxylase | Acetyl Coenzyme A + ATP + Bicarbonate → ADP + H+ + Malonyl Coenzyme A + Orthophosphate | cytoplasm | 6.4.1.2 | ACACA or ((ACACA) and (ACACB)) | -
Malonyl-CoA Decarboxylase cytoplasmic | H+ + Malonyl Coenzyme A → Acetyl Coenzyme A + CO2 | cytoplasm | 4.1.1.9 | MLYCD | -
RE3103 | H+ + Gamma-Linolenoyl Coenzyme A + Malonyl Coenzyme A → 3-Oxo-Dihomo-Gama-Linolenoyl Coenzyme A + CO2 + CoA | cytoplasm | 1.13.11.31 | ELOVL4 or ELOVL6 or ELOVL5 or ELOVL2 | -
RE3110 | H+ + Malonyl Coenzyme A + Stearidonoyl Coenzyme A → 3-Keto-Eicosa-8,11,14,17-All-Cis-Tetraenoyl Coenzyme A + CO2 + CoA | cytoplasm | 3.3.2.9 | ELOVL4 or ELOVL6 or ELOVL5 or ELOVL2 | -
RE3112 | 3-Keto-Eicosa-8,11,14,17-All-Cis-Tetraenoyl Coenzyme A + H+ + NADPH ⇌ 3(S)-Hydroxy-All-Cis-8,11,14,17-Eicosatetraenoyl Coenzyme A + NADP+ | cytoplasm | 1.13.11.34 | - | -
RE3113 | 3(S)-Hydroxy-All-Cis-8,11,14,17-Eicosatetraenoyl Coenzyme A ⇌ Eicosa-2E,8Z,11Z,14Z,17Z-Pentaenoyl Coenzyme A + H2O | cytoplasm | 1.2.1.36 | - | -
RE3106 | Eicosa-2E,8Z,11Z,14Z,17Z-Pentaenoyl Coenzyme A + H+ + NADPH ⇌ (8Z,11Z,14Z,17Z)-Eicosatetraenoyl Coenzyme A + NADP+ | cytoplasm | 3.3.2.9 | - | -
Palmitoyl Coenzyme A Hydrolase | (8Z,11Z,14Z,17Z)-Eicosatetraenoyl Coenzyme A + H2O → CoA + Omega-3-Arachidonic Acid + H+ | cytoplasm | 3.1.2.2 | ACOT7 or ACOT2 or BAAT or ACOT4 or ACOT1 or ACOT6 or LOC344967 | -
Fatty-acid--CoA ligase | ATP + CoA + Omega-3-Arachidonic Acid → AMP + (8Z,11Z,14Z,17Z)-Eicosatetraenoyl Coenzyme A + Diphosphate | cytoplasm | 6.2.1.3 | ACSL1 | -
RE3170 | (8Z,11Z,14Z,17Z)-Eicosatetraenoyl Coenzyme A + H+ + Malonyl Coenzyme A → 3-Oxo-Docosa-10,13,16,19-All-Cis-Tetraenoyl Coenzyme A + CO2 + CoA | cytoplasm | - | ELOVL4 or ELOVL6 or ELOVL5 or ELOVL2 | -
RE3171 | 3-Oxo-Docosa-10,13,16,19-All-Cis-Tetraenoyl Coenzyme A + H+ + NADPH ⇌ 3(S)-Hydroxy-Docosa-10,13,16,19-All-Cis-Tetraenoyl Coenzyme A + NADP+ | cytoplasm | 1.3.3.6 | - | -
RE3172 | 3(S)-Hydroxy-Docosa-10,13,16,19-All-Cis-Tetraenoyl Coenzyme A ⇌ Trans,Cis,Cis,Cis,Cis-2,10,13,16,19-Docosapentaenoyl Coenzyme A + H2O | cytoplasm | 6.2.1.3 | - | -
RE3169 | Trans,Cis,Cis,Cis,Cis-2,10,13,16,19-Docosapentaenoyl Coenzyme A + H+ + NADPH ⇌ 10Z,13Z,16Z,19Z-Docosatetraenoyl Coenzyme A + NADP+ | cytoplasm | 4.2.1.17 | - | -
Palmitoyl Coenzyme A Hydrolase | 10Z,13Z,16Z,19Z-Docosatetraenoyl Coenzyme A + H2O → 10Z,13Z,16Z,19Z-Docosatetraenoic Acid + CoA + H+ | cytoplasm | 3.1.2.2 | ACOT7 or ACOT2 or BAAT or ACOT4 or ACOT1 or ACOT6 or LOC344967 | -
RE3174 | 10Z,13Z,16Z,19Z-Docosatetraenoyl Coenzyme A + H+ + Malonyl Coenzyme A → 3-Oxo-Tetracosa-12,15,18,21-All-Cis-Tetraenoyl Coenzyme A + CO2 + CoA | cytoplasm | - | ELOVL4 or ELOVL6 or ELOVL5 or ELOVL2 | -
RE3120 | H+ + Malonyl Coenzyme A + Eicosa-5,8,11,14,17-All-Cis-Pentaenoyl Coenzyme A → 3-Oxo-Docosa-7,10,13,16,19-All-Cis-Pentaenoyl Coenzyme A + CO2 + CoA | cytoplasm | - | ELOVL4 or ELOVL6 or ELOVL5 or ELOVL2 | -
RE3121 | 3-Oxo-Docosa-7,10,13,16,19-All-Cis-Pentaenoyl Coenzyme A + H+ + NADPH ⇌ 3(S)-Hydroxy-Docosa-7,10,13,16,19-All-Cis-Pentaenoyl Coenzyme A + NADP+ | cytoplasm | 6.2.1.3 | - | -
RE3122 | 3(S)-Hydroxy-Docosa-7,10,13,16,19-All-Cis-Pentaenoyl Coenzyme A ⇌ 2-Trans-7,10,13,16,19-All-Cis-Docosahexaenoyl Coenzyme A + H2O | cytoplasm | 6.2.1.24 | - | -
RE3119 | 2-Trans-7,10,13,16,19-All-Cis-Docosahexaenoyl Coenzyme A + H+ + NADPH ⇌ Docosa-7,10,13,16,19-All-Cis-Pentaenoyl Coenzyme A + NADP+ | cytoplasm | - | - | -
Palmitoyl Coenzyme A Hydrolase | Docosa-7,10,13,16,19-All-Cis-Pentaenoyl Coenzyme A + H2O → Docosapentaenoic Acid + CoA + H+ | cytoplasm | 3.1.2.2 | ACOT7 or ACOT2 or BAAT or ACOT4 or ACOT1 or ACOT6 or LOC344967 | -
Fatty-acid--CoA ligase | ATP + Docosapentaenoic Acid + CoA → AMP + Docosa-7,10,13,16,19-All-Cis-Pentaenoyl Coenzyme A + Diphosphate | cytoplasm | 6.2.1.3 | ACSL1 | -
RE3151 | Arachidonoyl Coenzyme A + H+ + Malonyl Coenzyme A → 3-Oxo-Docosa-7,10,13,16-All-Cis-Tetraenoyl Coenzyme A + CO2 + CoA | cytoplasm | 1.1.1.145 | ELOVL4 or ELOVL6 or ELOVL5 or ELOVL2 | -
RE3152 | 3-Oxo-Docosa-7,10,13,16-All-Cis-Tetraenoyl Coenzyme A + H+ + NADPH ⇌ 3(S)-Hydroxy-Docosa-7,10,13,16-All-Cis-Tetraenoyl Coenzyme A + NADP+ | cytoplasm | 1.1.1.145 | - | -
RE3153 | 3(S)-Hydroxy-Docosa-7,10,13,16-All-Cis-Tetraenoyl Coenzyme A ⇌ 2E,7Z,10Z,13Z,16Z-Docosapentaenoyl Coenzyme A + H2O | cytoplasm | - | - | -
RE3161 | H+ + Linoleic Coenzyme A + Malonyl Coenzyme A → 3-Oxoeicosa-Cis,Cis-11,14-Dienoyl Coenzyme A + CO2 + CoA | cytoplasm | - | ELOVL4 or ELOVL6 or ELOVL5 or ELOVL2 | -
RE3162 | 3-Oxoeicosa-Cis,Cis-11,14-Dienoyl Coenzyme A + H+ + NADPH ⇌ (3S)-Hydroxy-Eicosa-Cis,Cis-11,14-Dienoyl Coenzyme A + NADP+ | cytoplasm | - | - | -
RE3163 | (3S)-Hydroxy-Eicosa-Cis,Cis-11,14-Dienoyl Coenzyme A ⇌ Trans,Cis,Cis-2,11,14-Eicosatrienoyl Coenzyme A + H2O | cytoplasm | - | - | -
Hydrolysis of Trans, Cis, Cis-2, 11, 14-Eicosatrienoyl Coenzyme A to Trans, Cis, Cis-2, 11, 14-Eicosatrienoic Acid | Trans,Cis,Cis-2,11,14-Eicosatrienoyl Coenzyme A + H2O → CoA + Trans,Cis,Cis-2,11,14-Eicosatrienoic Acid + H+ | cytoplasm | 3.1.2.2 | ACOT1 or ACOT7 or ACOT11 or ACOT13 | -
RE3164 | Trans,Cis,Cis-2,11,14-Eicosatrienoyl Coenzyme A + H+ + NADPH ⇌ (11Z,14Z)-Icosadienoyl Coenzyme A + NADP+ | cytoplasm | - | - | -
Acylcoa Hydrolase, Cis, Cis-11, 14-Eicosadienoyl Coenzyme A | (11Z,14Z)-Icosadienoyl Coenzyme A + H2O → CoA + Cis,Cis-11,14-Eicosadienoic Acid + H+ | cytoplasm | 3.1.2.2 | - | -
Palmitoyl Coenzyme A Hydrolase | (11Z,14Z)-Icosadienoyl Coenzyme A + H2O → 11Z,14Z-Eicosadienoic Acid + CoA + H+ | cytoplasm | 3.1.2.2 | ACOT7 or ACOT2 or BAAT or ACOT4 or ACOT1 or ACOT6 or LOC344967 | -
Electron transfer flavoprotein | Electron Transfer Flavoprotein Oxidized + FADH2 → Electron Transfer Flavoprotein Reduced + FAD | mitochondrion | - | (ETFB) and (ETFA) | -
Electron transfer flavoprotein-ubiquinone oxidoreductase | Electron Transfer Flavoprotein Reduced + Ubiquinone-10 → Electron Transfer Flavoprotein Oxidized + Ubiquinol-10 | mitochondrion | 1.5.5.1 | ETFDH | -
Fatty-acid--CoA ligase | ATP + CoA + Pentadecanoic Acid → AMP + Diphosphate + Pentadecanoyl Coenzyme A | cytoplasm | 6.2.1.3 | ACSL4 or ACSL1 or ACSL3 | -
Palmitoyl Coenzyme A Hydrolase | H2O + Pentadecanoyl Coenzyme A → CoA + H+ + Pentadecanoic Acid | cytoplasm | 3.1.2.2 | ACOT7 or ACOT2 or BAAT or ACOT4 or ACOT1 or ACOT6 or LOC344967 | -
FACOAL160i | ATP + CoA + Hexadecanoate (N-C16:0) → AMP + Palmitoyl Coenzyme A (N-C16:0 Coenzyme A) + Diphosphate | cytoplasm | 6.2.1.3 | ACSL3 or ACSL5 or ACSL1 or ACSL4 or ACSBG2 | -
HDCAc | H2O + Palmitoyl Coenzyme A (N-C16:0 Coenzyme A) → CoA + H+ + Hexadecanoate (N-C16:0) | cytoplasm | 3.1.2.2 | - | -
Fatty acid  CoA ligase  hexadecenoate | ATP + CoA + Hexadecenoate (N-C16:1) → AMP + Palmitoleyl Coenzyme A + Diphosphate | cytoplasm | 3.1.2.14 | ACSL1 or ACSBG2 | -
HMR_0230 | H2O + Palmitoleyl Coenzyme A → CoA + H+ + Hexadecenoate (N-C16:1) | cytoplasm | 3.1.2.2 | ACOT7 or ACOT2 or BAAT or ACOT4 or ACOT1 or ACOT6 or LOC344967 | -
EC:6.2.1.3 | ATP + CoA + Hexadecenoate (N-C16:1) → AMP + Trans-Hexadec-2-Enoyl Coenzyme A + Diphosphate | cytoplasm | 6.2.1.3 | ACSL4 or ACSL3 or ACSBG2 or SLC27A2 or ACSL1 or ACSL6 or ACSL5 | -
Fatty-acid--CoA ligase | ATP + CoA + Margaric Acid → AMP + Heptadecanoyl Coenzyme A + Diphosphate | cytoplasm | 6.2.1.3 | ACSL4 or ACSL1 or ACSL3 | -
Palmitoyl Coenzyme A Hydrolase | H2O + Heptadecanoyl Coenzyme A → CoA + H+ + Margaric Acid | cytoplasm | 3.1.2.2 | ACOT7 or ACOT2 or BAAT or ACOT4 or ACOT1 or ACOT6 or LOC344967 | -
Linoleic acid:CoA ligase (AMP-forming) | ATP + CoA + Linoleate → AMP + Linoleic Coenzyme A + Diphosphate | cytoplasm | 6.2.1.3 | ACSL1 or ACSL4 or ACSBG2 or ACSL3 | -
HMR_0398 | H2O + Linoleic Coenzyme A → CoA + H+ + Linoleate | cytoplasm | 3.1.2.2 | ACOT7 or ACOT2 or BAAT or ACOT4 or ACOT1 or ACOT6 or LOC344967 | -
Fatty-acid--CoA ligase | ATP + CoA + Linoelaidic Acid (All Trans C18:2) → AMP + (6Z,9Z)-Octadecadienoyl Coenzyme A + Diphosphate | cytoplasm | 6.2.1.3 | ACSL1 | -
Palmitoyl Coenzyme A Hydrolase | H2O + (6Z,9Z)-Octadecadienoyl Coenzyme A → CoA + H+ + Linoelaidic Acid (All Trans C18:2) | cytoplasm | 3.1.2.2 | ACOT7 or ACOT2 or BAAT or ACOT4 or ACOT1 or ACOT6 or LOC344967 | -
Gamma-Linolenic acid:CoA ligase (AMP-forming) | ATP + CoA + Gamma-Linolenate → AMP + Gamma-Linolenoyl Coenzyme A + Diphosphate | cytoplasm | 6.2.1.3 | ACSL1 or ACSL4 or ACSL3 or ACSBG2 or ACSL6 or ACSL5 | -
HMR_0402 | H2O + Gamma-Linolenoyl Coenzyme A → CoA + H+ + Gamma-Linolenate | cytoplasm | 3.1.2.2 | ACOT7 or ACOT2 or BAAT or ACOT4 or ACOT1 or ACOT6 or LOC344967 | -
Fatty-acid--CoA ligase | ATP + CoA + Stearidonic Acid C18:4, N-3 → AMP + Diphosphate + Stearidonoyl Coenzyme A | cytoplasm | 6.2.1.3 | ACSL1 | -
Palmitoyl Coenzyme A Hydrolase | H2O + Stearidonoyl Coenzyme A → CoA + H+ + Stearidonic Acid C18:4, N-3 | cytoplasm | 3.1.2.2 | ACOT7 or ACOT2 or BAAT or ACOT4 or ACOT1 or ACOT6 or LOC344967 | -
Long-Chain-Fatty-Acid---Coa Ligase | ATP + CoA + 8 H+ + Stearidonic Acid C18:4, N-3 → AMP + Diphosphate + Stearoyl Coenzyme A (N-C18:0 Coenzyme A) | cytoplasm | 6.2.1.3 | ACSL4 or ACSL3 or ACSBG2 or SLC27A2 or ACSL1 or ACSL6 or ACSL5 | -
Fatty-acid--CoA ligase | Arachidonate + ATP + CoA → AMP + Arachidonoyl Coenzyme A + Diphosphate | cytoplasm | 6.2.1.3 | ACSL3 or ACSL1 or ACSL4 or ACSBG2 | -
Palmitoyl Coenzyme A Hydrolase | Arachidonoyl Coenzyme A + H2O → Arachidonate + CoA + H+ | cytoplasm | 3.1.2.2 | ACOT7 or ACOT2 or BAAT or ACOT4 or ACOT1 or ACOT6 or LOC344967 | -
Fatty-acid--CoA ligase | ATP + CoA + Timnodonic Acid C20:5, N-3 → AMP + Diphosphate + Eicosa-5,8,11,14,17-All-Cis-Pentaenoyl Coenzyme A | cytoplasm | 6.2.1.3 | ACSL1 | -
Palmitoyl Coenzyme A Hydrolase | H2O + Eicosa-5,8,11,14,17-All-Cis-Pentaenoyl Coenzyme A → CoA + H+ + Timnodonic Acid C20:5, N-3 | cytoplasm | 3.1.2.2 | ACOT7 or ACOT2 or BAAT or ACOT4 or ACOT1 or ACOT6 or LOC344967 | -
Fatty-acid--CoA ligase | Adrenic Acid + ATP + CoA → Adrenoyl Coenzyme A + AMP + Diphosphate | cytoplasm | 6.2.1.3 | ACSL1 | -
Palmitoyl Coenzyme A Hydrolase | Adrenoyl Coenzyme A + H2O → Adrenic Acid + CoA + H+ | cytoplasm | 3.1.2.2 | ACOT7 or ACOT2 or BAAT or ACOT4 or ACOT1 or ACOT6 or LOC344967 | -
Fatty-acid--CoA ligase | ATP + CoA + (4Z,7Z,10Z,13Z,16Z)-Docosa-4,7,10,13,16-Pentaenoic Acid → AMP + (4Z,7Z,10Z,13Z,16Z)-Docosapentaenoyl Coenzyme A + Diphosphate | cytoplasm | 6.2.1.3 | ACSL1 | -
Palmitoyl Coenzyme A Hydrolase | (4Z,7Z,10Z,13Z,16Z)-Docosapentaenoyl Coenzyme A + H2O → CoA + (4Z,7Z,10Z,13Z,16Z)-Docosa-4,7,10,13,16-Pentaenoic Acid + H+ | cytoplasm | 3.1.2.2 | ACOT7 or ACOT2 or BAAT or ACOT4 or ACOT1 or ACOT6 or LOC344967 | -
Fatty-acid--CoA ligase | ATP + CoA + Cervonic Acid, C22:6 N-3 → AMP + Cervonyl Coenzyme A + Diphosphate | cytoplasm | 6.2.1.3 | ACSL1 | -
Palmitoyl Coenzyme A Hydrolase | Cervonyl Coenzyme A + H2O → CoA + Cervonic Acid, C22:6 N-3 + H+ | cytoplasm | 3.1.2.2 | ACOT7 or ACOT2 or BAAT or ACOT4 or ACOT1 or ACOT6 or LOC344967 | -
Fatty-acid--CoA ligase | ATP + CoA + 9Z,12Z,15Z,18Z-Tetracosatetraenoic Acid → AMP + Diphosphate + (9Z,12Z,15Z,18Z)-Tetracosatetraenoyl Coenzyme A | cytoplasm | 6.2.1.3 | ACSL1 | -
Palmitoyl Coenzyme A Hydrolase | H2O + (9Z,12Z,15Z,18Z)-Tetracosatetraenoyl Coenzyme A → CoA + H+ + 9Z,12Z,15Z,18Z-Tetracosatetraenoic Acid | cytoplasm | 3.1.2.2 | ACOT7 or ACOT2 or BAAT or ACOT4 or ACOT1 or ACOT6 or LOC344967 | -
Fatty-acid--CoA ligase | ATP + CoA + 6Z,9Z,12Z,15Z,18Z-Tetracosapentaenoic Acid → AMP + Diphosphate + Tetracosa-6,9,12,15,18-All-Cis-Pentaenoyl Coenzyme A | cytoplasm | 6.2.1.3 | ACSL1 | -
Palmitoyl Coenzyme A Hydrolase | H2O + Tetracosa-6,9,12,15,18-All-Cis-Pentaenoyl Coenzyme A → CoA + H+ + 6Z,9Z,12Z,15Z,18Z-Tetracosapentaenoic Acid | cytoplasm | 3.1.2.2 | ACOT7 or ACOT2 or BAAT or ACOT4 or ACOT1 or ACOT6 or LOC344967 | -
Fatty-acid--CoA ligase | ATP + CoA + 9Z,12Z,15Z,18Z,21Z-Tetracosapentaenoic Acid → AMP + Diphosphate + (9Z,12Z,15Z,18Z,21Z)-Tetracosapentaenoyl Coenzyme A | cytoplasm | 6.2.1.3 | ACSL1 | -
Palmitoyl Coenzyme A Hydrolase | H2O + (9Z,12Z,15Z,18Z,21Z)-Tetracosapentaenoyl Coenzyme A → CoA + H+ + 9Z,12Z,15Z,18Z,21Z-Tetracosapentaenoic Acid | cytoplasm | 3.1.2.2 | ACOT7 or ACOT2 or BAAT or ACOT4 or ACOT1 or ACOT6 or LOC344967 | -
Fatty-acid--CoA ligase | ATP + CoA + 6Z,9Z,12Z,15Z,18Z,21Z-Tetracosahexaenoic Acid → AMP + Diphosphate + Tetracosa-6,9,12,15,18,21-All-Cis-Hexaenoyl Coenzyme A | cytoplasm | 6.2.1.3 | ACSL1 | -
Palmitoyl Coenzyme A Hydrolase | H2O + Tetracosa-6,9,12,15,18,21-All-Cis-Hexaenoyl Coenzyme A → CoA + H+ + 6Z,9Z,12Z,15Z,18Z,21Z-Tetracosahexaenoic Acid | cytoplasm | 3.1.2.2 | ACOT7 or ACOT2 or BAAT or ACOT4 or ACOT1 or ACOT6 or LOC344967 | -
Fatty-acid--CoA ligase (n-C26:0) | ATP + CoA + Cerotic Acid → AMP + Hexacosanoyl Coenzyme A + Diphosphate | cytoplasm | 6.2.1.3 | ACSL1 | -
HMR_0342 | H2O + Hexacosanoyl Coenzyme A → CoA + H+ + Cerotic Acid | cytoplasm | 3.1.2.2 | ACOT7 or ACOT2 or BAAT or ACOT4 or ACOT1 or ACOT6 or LOC344967 | -
HMR_0189 | Lauroyl Coenzyme A + H2O → CoA + Dodecanoic Acid + H+ | cytoplasm | 3.1.2.2 | ACOT7 or ACOT2 or BAAT or ACOT4 or ACOT1 or ACOT6 or LOC344967 | -
Boundary reactions, cytoplasm, closed by default: Decenoyl Coenzyme A; Octenoyl Coenzyme A; Trans-Dodec-2-Enoyl Coenzyme A; Decadienoyl Coenzyme A; Octadecenoyl Coenzyme A; Tetradecadienoyl Coenzyme A; Tetradecenoyl Coenzyme A.

Subsystem: Fatty acid oxidation